A KEGG organism pathway
Organism: Bacillus thuringiensis HD1011 (Prokaryotes > Bacteria > Bacilli > Bacillus)
Projected from a reference pathway through KEGG orthologs, so not all of it need apply to this organism.

## Reactions
  Chloroacetic acid => Glycolate. Chloroacetic acid + H2O <=> Glycolate + Hydrochloric acid (R05287, EC 3.8.1.2). Catalysed by 2-haloacid dehalogenase: BF38_1131, BF38_4507.
  4-Chlorocatechol => 5-Chloro-2-hydroxymuconic semialdehyde. 4-Chlorocatechol + Oxygen <=> 5-Chloro-2-hydroxymuconic semialdehyde (R05406, EC 1.13.11.2). Catalysed by catechol 2,3-dioxygenase: BF38_114, catE (BF38_4686).

Name of this pathway: Chlorocyclohexane and chlorobenzene degradation - Bacillus thuringiensis HD1011
KEGG pathway btw00361
Class: Metabolism > Xenobiotics biodegradation and metabolism
